pcm.v1 (emilpaulitz/PCM), a genome-scale metabolic model of Arabidopsis thaliana: subsystems with one or two reactions (part 5 of 5)

- H2O, water + Adenosine 5-triphosphate + Pyruvate → Orthophosphate + Adenosine 5-monophosphate + Phosphoenolpyruvate + 2 H+, proton in the chloroplast. ATP:pyruvate,water phosphotransferase, encoded by GRMZM2G412611_T01.CDS. Evidence and GPR from Uniprot or BRENDA
Subsystem: Glycolysis / Gluconeogenesis,Pyruvate metabolism,MetaCyc:glycolysis I (from glucose 6-phosphate),MetaCyc:gluconeogenesis I,MetaCyc:glycolysis II (from fructose 6-phosphate)

- Nicotinamide adenine dinucleotide + (2E,6E)-Farnesol → Nicotinamide adenine dinucleotide - reduced + H+, proton + 2-trans,6-trans-Farnesal in the chloroplast. (2E,6E)-farnesol:NAD+ 1-oxidoreductase, encoded by GRMZM5G836994_T01.CDS. Evidence and GPR from Uniprot or BRENDA
Subsystem: Sesquiterpenoid and triterpenoid biosynthesis,terpenoid backbone biosynthesis,

- 3 H+, proton + 5 [PR0101] Isopentenyl_diphosphate + [PR010301] trans_trans-Farnesyl_diphosphate → 5 Diphosphate, Pyrophosphate + all-trans-Octaprenyl diphosphate in the chloroplast. (2E,6E)-farnesyl-diphosphate:isopentenyl-diphosphate farnesyltranstransferase (adding 5 isopentenyl units), encoded by GRMZM2G112728_T05.CDS or GRMZM2G163809_T05.CDS or GRMZM2G112728_T03.CDS or GRMZM2G115077_T01.CDS or GRMZM2G112728_T01.CDS or GRMZM2G163809_T03.CDS or GRMZM2G163809_T06.CDS or GRMZM2G112728_T06.CDS or GRMZM2G112728_T04.CDS or GRMZM2G163809_T04.CDS or GRMZM2G112728_T02.CDS or GRMZM2G163809_T01.CDS or GRMZM2G163809_T02.CDS. Evidence and GPR from Uniprot or BRENDA
Subsystem: terpenoid backbone biosynthesis,MetaCyc:octaprenyl diphosphate biosynthesis

- 2 H+, proton + Fumarate + Acetoacetate → H2O, water + 4-Fumarylacetoacetate in the chloroplast. 4-fumarylacetoacetate fumarylhydrolase, encoded by GRMZM2G177937_T02.CDS or GRMZM2G177937_T01.CDS or GRMZM2G177937_T03.CDS or GRMZM2G088305_T01.CDS or GRMZM2G029566_T02.CDS or GRMZM2G093359_T02.CDS or GRMZM2G029566_T01.CDS or GRMZM2G093359_T01.CDS or GRMZM2G029566_T03.CDS. Evidence and GPR from Uniprot or BRENDA
Subsystem: Tyrosine metabolism,Styrene degradation,MetaCyc:L-tyrosine degradation I

- H2O, water + H+, proton + 4-Guanidinobutanamide → Ammonia + 4-Guanidinobutanoate in the chloroplast. 4-guanidinobutanamide amidohydrolase, encoded by GRMZM2G022192_T01.CDS or GRMZM5G819320_T01.CDS or GRMZM2G022192_T03.CDS or GRMZM5G819320_T02.CDS or GRMZM2G022192_T02.CDS or GRMZM2G443495_T02.CDS or GRMZM2G053466_T07.CDS or GRMZM2G169087_T01.CDS or GRMZM2G117614_T01.CDS or GRMZM2G053466_T08.CDS or GRMZM2G117614_T04.CDS or GRMZM2G111309_T01.CDS or GRMZM2G053466_T04.CDS or GRMZM2G443495_T04.CDS or GRMZM2G443495_T05.CDS or GRMZM2G159542_T02.CDS or GRMZM2G117614_T03.CDS or GRMZM2G443495_T01.CDS or GRMZM2G053466_T03.CDS or GRMZM2G159542_T01.CDS or GRMZM2G053466_T01.CDS or GRMZM2G053466_T02.CDS or GRMZM2G103825_T01.CDS or GRMZM2G023023_T01.CDS or GRMZM2G053466_T06.CDS or GRMZM2G443495_T03.CDS or GRMZM2G117614_T02.CDS or GRMZM2G053466_T05.CDS. Evidence and GPR from Uniprot or BRENDA
Subsystem: Arginine and proline metabolism,MetaCyc:L-arginine degradation X (arginine monooxygenase pathway)

- H2O, water + H+, proton + Nicotinamide → Ammonia + Nicotinate in the chloroplast. nicotinamide amidohydrolase, encoded by GRMZM2G022192_T01.CDS or GRMZM5G819320_T01.CDS or GRMZM2G022192_T03.CDS or GRMZM5G819320_T02.CDS or GRMZM2G022192_T02.CDS or GRMZM2G443495_T02.CDS or GRMZM2G053466_T07.CDS or GRMZM2G169087_T01.CDS or GRMZM2G117614_T01.CDS or GRMZM2G053466_T08.CDS or GRMZM2G117614_T04.CDS or GRMZM2G111309_T01.CDS or GRMZM2G053466_T04.CDS or GRMZM2G443495_T04.CDS or GRMZM2G443495_T05.CDS or GRMZM2G159542_T02.CDS or GRMZM2G117614_T03.CDS or GRMZM2G443495_T01.CDS or GRMZM2G053466_T03.CDS or GRMZM2G159542_T01.CDS or GRMZM2G053466_T01.CDS or GRMZM2G053466_T02.CDS or GRMZM2G103825_T01.CDS or GRMZM2G023023_T01.CDS or GRMZM2G053466_T06.CDS or GRMZM2G443495_T03.CDS or GRMZM2G117614_T02.CDS or GRMZM2G053466_T05.CDS. Evidence and GPR from Uniprot or BRENDA
- H2O, water + Adenosine 5-triphosphate + 5-Phosphoribosyl 1-pyrophosphate + Nicotinate → Adenosine 5-diphosphate + Orthophosphate + Diphosphate, Pyrophosphate + H+, proton + Nicotinic acid ribonucleotide in the chloroplast. 5-phospho-alpha-D-ribose 1-diphosphate:nicotinate ligase (ADP, diphosphate-forming), encoded by Potri.007G045400 or Potri.005G139800. Evidence and GPR from Uniprot or BRENDA
Subsystem: Nicotinate and nicotinamide metabolism,MetaCyc:NAD salvage pathway V (PNC V cycle),MetaCyc:NAD salvage (plants)

- H2O, water + H+, proton + (Indol-3-yl)acetamide → Ammonia + Indole-3-acetate in the chloroplast. indole-3-acetamide amidohydrolase, encoded by GRMZM2G022192_T01.CDS or GRMZM5G819320_T01.CDS or GRMZM2G022192_T03.CDS or GRMZM5G819320_T02.CDS or GRMZM2G022192_T02.CDS or GRMZM2G443495_T02.CDS or GRMZM2G053466_T07.CDS or GRMZM2G169087_T01.CDS or GRMZM2G117614_T01.CDS or GRMZM2G053466_T08.CDS or GRMZM2G117614_T04.CDS or GRMZM2G111309_T01.CDS or GRMZM2G053466_T04.CDS or GRMZM2G443495_T04.CDS or GRMZM2G443495_T05.CDS or GRMZM2G159542_T02.CDS or GRMZM2G117614_T03.CDS or GRMZM2G443495_T01.CDS or GRMZM2G053466_T03.CDS or GRMZM2G159542_T01.CDS or GRMZM2G053466_T01.CDS or GRMZM2G053466_T02.CDS or GRMZM2G103825_T01.CDS or GRMZM2G023023_T01.CDS or GRMZM2G053466_T06.CDS or GRMZM2G443495_T03.CDS or GRMZM2G117614_T02.CDS or GRMZM2G053466_T05.CDS. Evidence and GPR from Uniprot or BRENDA
Subsystem: Tryptophan metabolism,MetaCyc:indole-3-acetate biosynthesis II

- H2O, water + Glutathione → Glutamate + Cys-Gly in the chloroplast. glutathione gamma-glutamylaminopeptidase, encoded by unknown gene. Evidence and GPR from Uniprot or BRENDA
Subsystem: Glutathione metabolism,

- H2O, water + H+, proton + dUTP → Diphosphate, Pyrophosphate + dUMP in the chloroplast. dUTP nucleotidohydrolase, encoded by unknown gene. Evidence and GPR from Uniprot or BRENDA
Subsystem: Pyrimidine metabolism,Nucleotide metabolism,MetaCyc:pyrimidine deoxyribonucleotides de novo biosynthesis I,MetaCyc:pyrimidine deoxyribonucleotides dephosphorylation,MetaCyc:pyrimidine deoxyribonucleotides de novo biosynthesis II

- Adenosine 5-triphosphate + H+, proton + Nicotinamide D-ribonucleotide → Nicotinamide adenine dinucleotide + Diphosphate, Pyrophosphate in the chloroplast. ATP:nicotinamide-nucleotide adenylyltransferase, encoded by unknown gene. Evidence and GPR from Uniprot or BRENDA
Subsystem: Nicotinate and nicotinamide metabolism,

- Nicotinamide adenine dinucleotide phosphate + D-Sorbitol → Nicotinamide adenine dinucleotide phosphate - reduced + H+, proton + alpha-D-Glucose in the chloroplast. D-glucitol:NADP+ 1-oxidoreductase, encoded by unknown gene. Evidence and GPR from Uniprot or BRENDA
Subsystem: Fructose and mannose metabolism

- Adenosine 5-triphosphate + H+, proton + myo-Inositol → Adenosine 5-diphosphate + 1D-myo-Inositol 3-phosphate in the chloroplast. ATP:1D-myo-inositol 3-phosphotransferase;, encoded by unknown gene. Evidence and GPR from Uniprot or BRENDA
Subsystem: Inositol phosphate metabolism,MetaCyc:1D-myo-inositol hexakisphosphate biosynthesis III (Spirodela polyrrhiza)

- Adenosine 5-triphosphate + H+, proton + alpha-D-Galactose ⇌ Adenosine 5-diphosphate + alpha-D-Galactose 1-phosphate in the chloroplast. ATP:alpha-D-galactose 1-phosphotransferase, encoded by Potri.008G102800 or Potri.010G148100. Evidence and GPR from Uniprot or BRENDA
Subsystem: Galactose metabolism,MetaCyc:D-galactose detoxification,MetaCyc:D-galactose degradation I (Leloir pathway),MetaCyc:stachyose degradation

- UDP-L-arabinose ⇌ UDP-D-xylose in the chloroplast. UDP-L-arabinose 4-epimerase, encoded by Potri.016G020000 or Potri.011G156100 or Potri.001G459700 or Potri.006G022000. Evidence and GPR from Uniprot or BRENDA
Subsystem: MetaCyc:UDP-beta-L-arabinose biosynthesis I (from UDP-alpha-D-xylose)

- Nicotinamide adenine dinucleotide phosphate - reduced + 3 H+, proton + D-Mannose 6-phosphate → Nicotinamide adenine dinucleotide phosphate + D-Mannitol 1-phosphate in the chloroplast. D-mannitol-1-phosphate:NADP+ 6-oxidoreductase, encoded by Potri.014G144700 or Potri.009G125100. Evidence and GPR from Uniprot or BRENDA
Subsystem: MetaCyc:mannitol biosynthesis

- UDP-glucuronate ⇌ UDP-D-galacturonate in the chloroplast. UDP-glucuronate 4-epimerase, encoded by Potri.006G178500 or Potri.002G116800 or Potri.002G146500 or Potri.001G320000 or Potri.014G068400 or Potri.003G114600 or Potri.018G100400 or Potri.012G128200 or Potri.017G059100. Evidence and GPR from Uniprot or BRENDA
Subsystem: Ascorbate and aldarate metabolism,MetaCyc:UDP-alpha-D-galacturonate biosynthesis I (from UDP-D-glucuronate)

- S-Adenosylmethionine + Zymosterol → Adenosylhomocysteine + H+, proton + Fecosterol in the chloroplast. S-adenosyl-L-methionine:zymosterol C-methyltransferase, encoded by Potri.015G088400 or Potri.003G102400 or Potri.003G102600 or Potri.007G123500 or Potri.010G052100 or Potri.010G185000 or Potri.001G131400 or Potri.008G181800 or Potri.001G263700 or Potri.009G058600 or Potri.016G056001 or Potri.006G050500. Evidence and GPR from Uniprot or BRENDA
- Nicotinamide adenine dinucleotide phosphate - reduced + H+, proton + 5alpha-Cholesta-7,24-dien-3beta-ol → Nicotinamide adenine dinucleotide phosphate + Lathosterol in the chloroplast. lanosterol D24-reductase, encoded by Potri.008G084800 or Potri.010G170000. Evidence and GPR from Uniprot or BRENDA
Subsystem: Steroid biosynthesis,

- Adenosine 5-triphosphate + H+, proton + Ethanolamine → Adenosine 5-diphosphate + Ethanolamine phosphate in the chloroplast. ATP:ethanolamine O-phosphotransferase, encoded by Potri.002G063700 or Potri.005G197500 or Potri.003G193000 or Potri.001G032000 or Potri.006G120700. Evidence and GPR from Uniprot or BRENDA
Subsystem: glycerophospholipid metabolism,MetaCyc:phosphatidylethanolamine biosynthesis II

- H2O, water + H+, proton + Cytidine → Ammonia + Uridine in the chloroplast. cytidine aminohydrolase, encoded by Potri.006G150600 or Potri.018G066400. Evidence and GPR from Uniprot or BRENDA
Subsystem: Pyrimidine metabolism,Nucleotide metabolism,MetaCyc:pyrimidine ribonucleosides salvage II,MetaCyc:pyrimidine ribonucleosides salvage I

- UDP-glucuronate → CO2, carbon dioxide + UDP-D-xylose in the chloroplast. UDP-D-glucuronate carboxy-lyase (UDP-D-xylose-forming), encoded by Potri.004G189900 or Potri.009G150600 or Potri.014G129200 or Potri.002G204400 or Potri.016G080500 or Potri.008G053100 or Potri.006G214000 or Potri.001G237200 or Potri.010G207200. Evidence and GPR from Uniprot or BRENDA
Subsystem: MetaCyc:UDP-alpha-D-xylose biosynthesis

- Formate + Uridine triphosphate + H+, proton → H2O, water + CO2, carbon dioxide + dUTP in the chloroplast. UTP:formate 2'-oxidoreductase, no gene assigned. Evidence and GPR from Uniprot or BRENDA
- H2O, water + dCTP → Ammonia + 3 H+, proton + dUTP in the chloroplast. dCTP aminohydrolase, no gene assigned. Evidence and GPR from Uniprot or BRENDA
Subsystem: Pyrimidine metabolism,Nucleotide metabolism,MetaCyc:pyrimidine deoxyribonucleotides de novo biosynthesis II

- H2O, water + 2 H+, proton + Urea → CO2, carbon dioxide + 2 Ammonia in the chloroplast. urea amidohydrolase, encoded by Potri.008G177900. Evidence and GPR from Uniprot or BRENDA
Subsystem: MetaCyc:urea degradation II

- Adenosine 5-triphosphate + H+, proton + Pseudouridine → Adenosine 5-diphosphate + Pseudouridine 5'-phosphate in the chloroplast. ATP:pseudouridine 5'-phosphotransferase, encoded by Potri.004G151600 or Potri.004G152100. Evidence and GPR from Uniprot or BRENDA
- 2 H+, proton + Uracil + D-Ribose 5-phosphate ⇌ H2O, water + Pseudouridine 5'-phosphate in the chloroplast. uracil hydro-lyase (adding D-ribose 5-phosphate;pseudouridine-5'-phosphate-forming), encoded by Potri.013G154200 or Potri.009G048600 or Potri.002G014366 or Potri.005G199300 or Potri.002G014432 or Potri.005G247000 or Potri.001G254001. Evidence and GPR from Uniprot or BRENDA
Subsystem: Pyrimidine metabolism,MetaCyc:pseudouridine degradation

- Adenosine 5-triphosphate + H+, proton + L-Fucose → Adenosine 5-diphosphate + L-Fucose 1-phosphate in the chloroplast. ATP:L-fucose 1-phosphotransferase, encoded by Potri.002G174800 or Potri.014G101400. Evidence and GPR from Uniprot or BRENDA
Subsystem: Fructose and mannose metabolism,MetaCyc:GDP-L-fucose biosynthesis II (from L-fucose)

- H2O, water + 2 H+, proton + (S)-Ureidoglycolate → CO2, carbon dioxide + 2 Ammonia + Glyoxylate in the chloroplast. (S)-ureidoglycolate amidohydrolase (decarboxylating), encoded by Potri.010G076100. Evidence and GPR from Uniprot or BRENDA
Subsystem: Purine metabolism,MetaCyc:allantoin degradation to glyoxylate II

- D-Mannose 1-phosphate + GDP-L-galactose → beta-L-Galactose 1-phosphate + GDP-mannose in the chloroplast. GDP-beta-L-galactose:hexose 1-phosphate guanylyltransferase, encoded by Potri.001G355600 or Potri.011G087200 or Potri.017G126100. Evidence and GPR from Uniprot or BRENDA
Subsystem: Ascorbate and aldarate metabolism,MetaCyc:VTC2 cycle

- S-Adenosylmethionine + 8-Amino-7-oxononanoate ⇌ S-Adenosyl-4-methylthio-2-oxobutanoate + 7,8-Diaminononanoate in the chloroplast. S-adenosyl-L-methionine:8-amino-7-oxononanoate aminotransferase, encoded by Potri.006G170400 or Potri.018G095601. Evidence and GPR from Uniprot or BRENDA
- Adenosine 5-triphosphate + CO2, carbon dioxide + 7,8-Diaminononanoate → Adenosine 5-diphosphate + Orthophosphate + 2 H+, proton + Dethiobiotin in the chloroplast. 7,8-diaminononanoate:carbon-dioxide cyclo-ligase, encoded by Potri.006G170400 or Potri.018G095601. Evidence and GPR from Uniprot or BRENDA
Subsystem: Biotin metabolism,MetaCyc:biotin biosynthesis from 8-amino-7-oxononanoate I

- Adenosine 5-triphosphate + H+, proton + D-Galacturonate → Adenosine 5-diphosphate + 1-Phospho-alpha-D-galacturonate in the chloroplast. ATP:D-galacturonate 1-phosphotransferase, encoded by Potri.018G132300 or Potri.006G070500. Evidence and GPR from Uniprot or BRENDA
Subsystem: MetaCyc:UDP-alpha-D-galacturonate biosynthesis II (from D-galacturonate)

- dTDP-4-oxo-6-deoxy-D-glucose → dTDP-4-dehydro-beta-L-rhamnose in the chloroplast. dTDP-4-dehydro-6-deoxy-alpha-D-glucose 3,5-epimerase;, encoded by Potri.001G112000 or Potri.003G120000 or Potri.018G008800. Evidence and GPR from Uniprot or BRENDA
- Nicotinamide adenine dinucleotide phosphate - reduced + H+, proton + dTDP-4-dehydro-beta-L-rhamnose → Nicotinamide adenine dinucleotide phosphate + dTDP-L-rhamnose in the chloroplast. dTDP-beta-L-rhamnose:NADP+ 4-oxidoreductase;, encoded by Potri.001G112000 or Potri.003G120000 or Potri.018G008800. Evidence and GPR from Uniprot or BRENDA
Subsystem: Polyketide sugar unit biosynthesis,Biosynthesis of various nucleotide sugars,MetaCyc:dTDP-beta-L-rhamnose biosynthesis

- H2O, water + N-Acetylornithine → Acetate + L-Ornithine + H+, proton in the chloroplast. N2-acetyl-L-ornithine amidohydrolase, encoded by Potri.001G143200 or Potri.003G091100. Evidence and GPR from Uniprot or BRENDA
Subsystem: 2-Oxocarboxylic acid metabolism,Arginine and proline metabolism,MetaCyc:L-ornithine biosynthesis I

- Nicotinamide adenine dinucleotide phosphate + Estradiol-17beta ⇌ Nicotinamide adenine dinucleotide phosphate - reduced + H+, proton + Estrone in the chloroplast. estradiol-17beta:NADP+ 17-oxidoreductase, encoded by Potri.005G136200 or Potri.019G114100 or Potri.014G185500 or Potri.T049500 or Potri.007G040900 or Potri.019G073200 or Potri.T163600 or Potri.016G048800 or Potri.012G101900 or Potri.013G100200 or Potri.016G048900 or Potri.015G099900 or Potri.015G100101 or Potri.015G100000 or Potri.T163700 or Potri.012G102000. Evidence and GPR from Uniprot or BRENDA
Subsystem: Steroid hormone biosynthesis,

- H2O, water + Sinapine → Choline + Sinapate in the chloroplast. sinapoylcholine sinapohydrolase, encoded by Potri.004G054300 or Potri.011G064100 or Potri.T102501 or Potri.005G053100 or Potri.004G054400 or Potri.T143700 or Potri.T143600 or Potri.015G089700. Evidence and GPR from Uniprot or BRENDA
Subsystem: Phenylpropanoid biosynthesis,

- UDP-Glucose + Cyanidin → Uridine diphosphate + H+, proton + Cyanidin 3-O-glucoside in the chloroplast. UDP-glucose:anthocyanidin 3-O-D-glucosyltransferase, encoded by Potri.006G007300 or Potri.016G017400 or Potri.016G017166 or Potri.007G030300 or Potri.007G030200 or Potri.019G090400 or Potri.013G143900 or Potri.018G096000 or Potri.006G007501 or Potri.014G041800 or Potri.007G029800 or Potri.006G179700 or Potri.006G007100 or Potri.013G118700 or Potri.006G007200 or Potri.007G030500 or Potri.006G007700 or Potri.006G171000 or Potri.007G030400 or Potri.014G026300 or Potri.009G133300 or Potri.009G078400. Evidence and GPR from Uniprot or BRENDA
Subsystem: Anthocyanin biosynthesis,MetaCyc:anthocyanidin modification (Arabidopsis)

- H2O, water + (S)-Allantoin → Allantoate in the chloroplast. (S)-allantoin amidohydrolase, encoded by Potri.004G041800 or Potri.011G051100. Evidence and GPR from Uniprot or BRENDA
Subsystem: Purine metabolism,MetaCyc:allantoin degradation to ureidoglycolate I (urea producing),MetaCyc:allantoin degradation to ureidoglycolate II (ammonia producing)

- GDP-mannose → H2O, water + GDP-4-dehydro-6-deoxy-D-mannose in the chloroplast. GDP-alpha-D-mannose 4,6-hydro-lyase (GDP-4-dehydro-alpha-D-rhamnose-forming);, encoded by Potri.005G116200 or Potri.007G013900. Evidence and GPR from Uniprot or BRENDA
Subsystem: Fructose and mannose metabolism,Biosynthesis of various nucleotide sugars,MetaCyc:GDP-L-fucose biosynthesis I (from GDP-D-mannose)

- H2O, water + H+, proton + Allantoate → CO2, carbon dioxide + Ammonia + (S)-Ureidoglycine in the chloroplast. allantoate amidinohydrolase (decarboxylating), encoded by Potri.001G160100. Evidence and GPR from Uniprot or BRENDA
Subsystem: Purine metabolism,MetaCyc:allantoin degradation to ureidoglycolate II (ammonia producing)

- H2O, water + D-Glucono-1,5-lactone → D-Gluconic acid in the chloroplast. D-glucono-1,5-lactone lactonohydrolase, no gene assigned. Evidence and GPR from Uniprot or BRENDA
Subsystem: Pentose phosphate pathway,MetaCyc:glucose and glucose-1-phosphate degradation

- UDP-Glucose + D-Fructose 6-phosphate → Uridine diphosphate + H+, proton + Sucrose 6'-phosphate in the chloroplast. UDP-glucose:D-fructose-6-phosphate 2-alpha-D-glucosyltransferase, encoded by Potri.018G124700 or Potri.018G025100 or Potri.006G064300 or Potri.017G057800 or Potri.013G095500 or Potri.001G317600. Evidence and GPR from Uniprot or BRENDA
- H2O, water + Sucrose 6'-phosphate → Orthophosphate + 2 H+, proton + Sucrose in the chloroplast. sucrose-6F-phosphate phosphohydrolase, encoded by Potri.006G199800 or Potri.008G013300 or Potri.016G066100. Evidence and GPR from Uniprot or BRENDA
Subsystem: Starch and sucrose metabolism,MetaCyc:sucrose biosynthesis II,MetaCyc:sucrose biosynthesis I (from photosynthesis)

- 2 H2O, water + Adenosine 5-triphosphate + 5-Oxoproline → Adenosine 5-diphosphate + Orthophosphate + Glutamate + 2 H+, proton in the chloroplast. 5-oxo-L-proline amidohydrolase (ATP-hydrolysing), encoded by Potri.017G124400 or Potri.004G091000. Evidence and GPR from Uniprot or BRENDA
Subsystem: Glutathione metabolism,MetaCyc:gamma-glutamyl cycle (plant pathway),MetaCyc:gamma-glutamyl cycle

- H2O, water + L-Asparagine → Ammonia + Aspartate in the chloroplast. L-asparagine amidohydrolase, encoded by Potri.004G199600 or Potri.006G207700 or Potri.009G161001 or Potri.016G074200 or Potri.002G122900 or Potri.014G080600 or Potri.012G063400 or Potri.014G022900. Evidence and GPR from Uniprot or BRENDA
Subsystem: Alanine, aspartate and glutamate metabolism,Cyanoamino acid metabolism,MetaCyc:L-asparagine degradation I

- Adenosine 5-triphosphate + H+, proton + Guanosine → Adenosine 5-diphosphate + GMP in the chloroplast. ATP:guanosine 5'-phosphotransferase, no gene assigned. Evidence and GPR from Uniprot or BRENDA
Subsystem: Purine metabolism,Nucleotide metabolism,MetaCyc:guanine and guanosine salvage III

- (2S,3S)-3-Hydroxy-2-methylbutanoyl-CoA ⇌ H2O, water + 2-Methylbut-2-enoyl-CoA in the chloroplast. (2S,3S)-3-hydroxy-2-methylbutanoyl-CoA hydro-liase, encoded by Naga_100220g12 or Naga_100034g21 or Naga_100466g3 or Naga_100113g7 or Naga_100196g7 or Naga_100268g10 or Naga_100001g38 or Naga_100006g36 or Naga_100006g32. Evidence and GPR from Uniprot or BRENDA
- [FA0705] CoA 2:0 [Acetyl coenzyme A] + Propanoyl-CoA ⇌ Coenzyme A + 2-Methylacetoacetyl-CoA in the chloroplast. acetyl-CoA:propanoyl-CoA 2-C-acetyltransferase;, no gene assigned. Evidence and GPR from Uniprot or BRENDA
Subsystem: Valine, leucine and isoleucine degradation,MetaCyc:L-isoleucine degradation I

- H2O, water + Nicotinamide adenine dinucleotide + Succinate semialdehyde → Nicotinamide adenine dinucleotide - reduced + H+, proton + Succinate in the chloroplast. succinate-semialdehyde:NAD+ oxidoreductase, encoded by Potri.016G102000 or Potri.010G174000 or Potri.008G081900. Evidence and GPR from Uniprot or BRENDA
Subsystem: Alanine, aspartate and glutamate metabolism,Tyrosine metabolism,Butanoate metabolism,Nicotinate and nicotinamide metabolism,MetaCyc:4-aminobutanoate degradation IV,MetaCyc:L-glutamate degradation IV,MetaCyc:4-aminobutanoate degradation I

- (S)-3-Hydroxy-3-methylglutaryl-CoA → [FA0705] CoA 2:0 [Acetyl coenzyme A] + 4 H+, proton + Acetoacetate in the chloroplast. (S)-3-hydroxy-3-methylglutaryl-CoA acetoacetate-lyase (acetyl-CoA-forming), encoded by Potri.001G274100 or Potri.009G068600 or Potri.006G036800 or Potri.016G035100. Evidence and GPR from Uniprot or BRENDA
Subsystem: Valine, leucine and isoleucine degradation,Butanoate metabolism,MetaCyc:L-leucine degradation I,MetaCyc:ketogenesis

- UDP-Glucose + alpha-D-Galactose 1-phosphate ⇌ UDP-alpha-D-galactose + 2 H+, proton + Glucose 1-phosphate in the chloroplast. UDP-glucose:alpha-D-galactose-1-phosphate uridylyltransferase, no gene assigned. Evidence and GPR from Uniprot or BRENDA
Subsystem: Galactose metabolism,MetaCyc:D-galactose degradation I (Leloir pathway),MetaCyc:stachyose degradation

- Nicotinamide adenine dinucleotide + (S)-Lactate ⇌ Nicotinamide adenine dinucleotide - reduced + Pyruvate + 2 H+, proton in the chloroplast. (S)-lactate:NAD+ oxidoreductase, encoded by Potri.003G111200 or Potri.001G122400. Evidence and GPR from Uniprot or BRENDA
Subsystem: Glycolysis / Gluconeogenesis,Pyruvate metabolism,MetaCyc:pyruvate fermentation to (S)-lactate

- Adenosine 5-triphosphate + Nicotinamide adenine dinucleotide - reduced → Nicotinamide adenine dinucleotide phosphate - reduced + Adenosine 5-diphosphate + H+, proton in the chloroplast. ATP:NADH 2'-phosphotransferase, encoded by Potri.001G256100 or Potri.009G051500 or Potri.T085300 or Potri.011G104400 or Potri.T085900. Evidence and GPR from Uniprot or BRENDA
Subsystem: MetaCyc:NAD(P)/NADPH interconversion

- H2O, water + 5'-Methylthioadenosine → Adenine + 5-Methylthio-D-ribose in the chloroplast. methylthioadenosine methylthioribohydrolase, encoded by Potri.004G167200 or Potri.019G050200. Evidence and GPR from Uniprot or BRENDA
- Adenosine 5-triphosphate + H+, proton + 5-Methylthio-D-ribose → Adenosine 5-diphosphate + S-Methyl-5-thio-D-ribose 1-phosphate in the chloroplast. ATP:S5-methyl-5-thio-D-ribose 1-phosphotransferase, encoded by Potri.009G094800 or Potri.001G299700. Evidence and GPR from Uniprot or BRENDA
Subsystem: Cysteine and methionine metabolism,MetaCyc:S-methyl-5'-thioadenosine degradation I

- H2O, water + 2 H+, proton + [PR010301] trans_trans-Farnesyl_diphosphate + Heme → Diphosphate, Pyrophosphate + Heme O in the chloroplast. (2E,6E)-farnesyl-diphosphate:protoheme IX farnesyltranstransferase, encoded by Potri.002G216100. Evidence and GPR from Uniprot or BRENDA
Subsystem: Porphyrin metabolism,MetaCyc:heme a biosynthesis

- H2O, water + UDP-3-O-(3-hydroxytetradecanoyl)-N-acetylglucosamine → Acetate + H+, proton + UDP-3-O-(3-hydroxytetradecanoyl)-D-glucosamine in the chloroplast. UDP-3-O-[(3R)-3-hydroxymyristoyl]-N-acetylglucosamine amidohydrolase, encoded by Potri.010G106400 or Potri.T177300. Evidence and GPR from Uniprot or BRENDA
Subsystem: Lipopolysaccharide biosynthesis,

- Nicotinamide adenine dinucleotide + 3-Hydroxypropanoate ⇌ Nicotinamide adenine dinucleotide - reduced + H+, proton + 3-Oxopropanoate in the chloroplast. 3-hydroxypropanoate:NAD+ oxidoreductase, no gene assigned. Evidence and GPR from Uniprot or BRENDA
Subsystem: Propanoate metabolism,MetaCyc:beta-alanine biosynthesis II

- Adenosine 5-triphosphate + H+, proton + D-Fructose 6-phosphate → Adenosine 5-diphosphate + beta-D-Fructose 2,6-bisphosphate in the chloroplast. ATP:D-fructose-6-phosphate 2-phosphotransferase, encoded by Potri.014G145900 or Potri.005G037900 or Potri.001G279100 or Potri.009G073800. Evidence and GPR from Uniprot or BRENDA
Subsystem: Fructose and mannose metabolism,MetaCyc:fructose 2,6-bisphosphate biosynthesis

- H2O, water + Adenosine 5-triphosphate + Glutamine + Deamino-NAD+ → Nicotinamide adenine dinucleotide + Diphosphate, Pyrophosphate + Adenosine 5-monophosphate + Glutamate + H+, proton in the chloroplast. deamido-NAD+:L-glutamine amido-ligase (AMP-forming), encoded by Potri.003G143700 or Potri.001G087400. Evidence and GPR from Uniprot or BRENDA
- Adenosine 5-triphosphate + H+, proton + Nicotinic acid ribonucleotide → Diphosphate, Pyrophosphate + Deamino-NAD+ in the chloroplast. ATP:nicotinamide-nucleotide adenylyltransferase, encoded by Potri.005G032300 or Potri.013G021900 or Potri.T047200. Evidence and GPR from Uniprot or BRENDA
Subsystem: Nicotinate and nicotinamide metabolism,MetaCyc:NAD salvage pathway V (PNC V cycle),MetaCyc:NAD salvage (plants),MetaCyc:NAD de novo biosynthesis I

- Cysteine + Hydrogen cyanide ⇌ H+, proton + Hydrosulfide + 3-Cyano-L-alanine in the chloroplast. L-cysteine hydrogen-sulfide-lyase (adding HCN), encoded by Potri.002G160800 or Potri.014G086300. Evidence and GPR from Uniprot or BRENDA
Subsystem: Cyanoamino acid metabolism,MetaCyc:cyanide detoxification I,MetaCyc:cyanide degradation

- UDP-Glucose + trans-Cinnamate → Uridine diphosphate + H+, proton + trans-Cinnamoyl beta-D-glucoside in the chloroplast. UDPglucose:trans-cinnamate beta-D-glucosyltransferase, encoded by Potri.001G303400 or Potri.009G099100 or Potri.001G303801 or Potri.001G303500 or Potri.007G049600 or Potri.009G095500 or Potri.005G008100 or Potri.001G303700 or Potri.001G303000 or Potri.009G098966 or Potri.005G036100 or Potri.009G098400 or Potri.001G303600 or Potri.014G024900 or Potri.001G303200 or Potri.001G302300 or Potri.001G302400 or Potri.009G099032 or Potri.001G303300. Evidence and GPR from Uniprot or BRENDA
Subsystem: MetaCyc:cinnamate esters biosynthesis

- 2 H+, proton + D-Mannose 6-phosphate → D-Fructose 6-phosphate in the chloroplast. D-mannose-6-phosphate aldose-ketose-isomerase, encoded by Potri.004G099100 or Potri.017G115500. Evidence and GPR from Uniprot or BRENDA
Subsystem: Fructose and mannose metabolism,MetaCyc:GDP-mannose biosynthesis,MetaCyc:mannitol degradation II,MetaCyc:mannitol biosynthesis,MetaCyc:D-mannose degradation I

- Nicotinamide adenine dinucleotide + Coenzyme A + 4-Methyl-2-oxopentanoate → Nicotinamide adenine dinucleotide - reduced + CO2, carbon dioxide + 3-Methylbutanoyl-CoA in the chloroplast. 4-methyl-2-oxopentanoate:NAD+ oxidoreductase (CoA-mehtylpropanoylating), encoded by Potri.T029700 or Potri.010G011300 or Potri.005G185400 or Potri.008G219650 or Potri.008G219700 or Potri.005G064000 or Potri.008G100800. Evidence and GPR from Uniprot or BRENDA
Subsystem: 2-Oxocarboxylic acid metabolism,MetaCyc:L-leucine degradation I

- H2O, water + Coniferin → Glucose + Coniferyl alcohol in the chloroplast. coniferin beta-D-glucosidase, no gene assigned. Evidence and GPR from Uniprot or BRENDA
Subsystem: Phenylpropanoid biosynthesis,MetaCyc:coniferin metabolism

- H2O, water + 3-Cyano-L-alanine → L-Asparagine in the chloroplast. L-asparagine hydro-lyase (3-cyanoalanine-forming), encoded by Potri.004G199600 or Potri.006G207700 or Potri.009G161001 or Potri.016G074200. Evidence and GPR from Uniprot or BRENDA
Subsystem: Cyanoamino acid metabolism,MetaCyc:cyanide detoxification I

- Nicotinamide adenine dinucleotide phosphate + Reduced FMN ⇌ Nicotinamide adenine dinucleotide phosphate - reduced + H+, proton + FMN; Riboflavin-5-phosphate in the chloroplast. FMNH2:NADP+ oxidoreductase, encoded by Potri.007G057200 or Potri.005G112900. Evidence and GPR from Uniprot or BRENDA
Subsystem: Riboflavin metabolism,

- Adenosine 5-triphosphate + Glycerol ⇌ Adenosine 5-diphosphate + H+, proton + sn-Glycerol 3-phosphate in the chloroplast. ATP:glycerol 3-phosphotransferase, encoded by Potri.009G122300 or Potri.003G030900. Evidence and GPR from Uniprot or BRENDA
Subsystem: glycerolipid metabolism,MetaCyc:glycerol degradation I

- (R)-Methylmalonyl-CoA → (S)-Methylmalonyl-CoA in the chloroplast. methylmalonyl-CoA epimerase, encoded by Potri.018G056200. Evidence and GPR from Uniprot or BRENDA
Subsystem: Valine, leucine and isoleucine degradation,Glyoxylate and dicarboxylate metabolism,Propanoate metabolism,

- UDP-Glucose + 2 H+, proton → H2O, water + UDP-4-dehydro-6-deoxy-D-glucose in the chloroplast. UDP-glucose 4,6-hydro-lyase (UDP-4-dehydro-6-deoxy-D-glucose-forming), encoded by Potri.001G383500 or Potri.011G103700 or Potri.006G272700. Evidence and GPR from Uniprot or BRENDA
Subsystem: Biosynthesis of various nucleotide sugars,MetaCyc:UDP-beta-L-rhamnose biosynthesis

- Pyruvate + Serine + H+, proton ⇌ L-Alanine + Hydroxypyruvate in the chloroplast. L-serine:pyruvate aminotransferase, encoded by Potri.001G253300 or Potri.009G047700. Evidence and GPR from Uniprot or BRENDA
Subsystem: Glycine, serine and threonine metabolism,MetaCyc:L-serine biosynthesis II

- Adenosine 5-triphosphate + H+, proton + D-Glucuronate → Adenosine 5-diphosphate + D-Glucuronate 1-phosphate in the chloroplast. ATP:D-glucuronate 1-phosphotransferase, encoded by Potri.001G343400. Evidence and GPR from Uniprot or BRENDA
Subsystem: Pentose and glucuronate interconversions,Ascorbate and aldarate metabolism,MetaCyc:UDP-alpha-D-glucuronate biosynthesis (from myo-inositol)

- H2O, water + [FA0705] CoA 2:0 [Acetyl coenzyme A] + Acetoacetyl-CoA → Coenzyme A + (S)-3-Hydroxy-3-methylglutaryl-CoA in the chloroplast. acetyl-CoA:acetoacetyl-CoA C-acetyltransferase (thioester-hydrolysing, carboxymethyl-forming), encoded by Potri.003G120300 or Potri.001G111700 or Potri.003G120400. Evidence and GPR from Uniprot or BRENDA
Subsystem: Valine, leucine and isoleucine degradation,Butanoate metabolism,terpenoid backbone biosynthesis,MetaCyc:ketogenesis,MetaCyc:mevalonate pathway I (eukaryotes and bacteria)

- H2O, water + Allantoate → Urea + (S)-Ureidoglycolate in the chloroplast. allantoate amidinohydrolase, no gene assigned. Evidence and GPR from Uniprot or BRENDA
Subsystem: Purine metabolism,MetaCyc:allantoin degradation to ureidoglycolate I (urea producing)

- Glutamine + D-Fructose 6-phosphate ⇌ Glutamate + H+, proton + D-Glucosamine 6-phosphate in the chloroplast. L-glutamine:D-fructose-6-phosphate isomerase (deaminating);, encoded by Potri.019G054500. Evidence and GPR from Uniprot or BRENDA
Subsystem: Alanine, aspartate and glutamate metabolism,MetaCyc:UDP-N-acetyl-D-glucosamine biosynthesis II

- alpha-Ketoglutarate, 2-Oxoglutarate + H+, proton + 4-Aminobutanoate ⇌ Glutamate + Succinate semialdehyde in the chloroplast. 4-aminobutanoate:2-oxoglutarate aminotransferase, encoded by Potri.016G018500 or Potri.006G020900. Evidence and GPR from Uniprot or BRENDA
Subsystem: Alanine, aspartate and glutamate metabolism,Butanoate metabolism,MetaCyc:L-glutamate degradation IV,MetaCyc:4-aminobutanoate degradation I

- H2O, water + H+, proton + (S)-Ureidoglycine → Ammonia + (S)-Ureidoglycolate in the chloroplast. ureidoglycine aminohydrolase;, encoded by Potri.001G150800 or Potri.003G083600. Evidence and GPR from Uniprot or BRENDA
Subsystem: Purine metabolism,MetaCyc:allantoin degradation to glyoxylate II,MetaCyc:allantoin degradation to ureidoglycolate II (ammonia producing)

- UDP-Glucose + D-Glucose 6-phosphate → Uridine diphosphate + H+, proton + alpha,alpha'-Trehalose 6-phosphate in the chloroplast. UDP-glucose:D-glucose-6-phosphate 1-alpha-D-glucosyltransferase, encoded by Potri.001G139500 or Potri.006G175500 or Potri.015G074000 or Potri.010G104500 or Potri.018G097700 or Potri.008G136500 or Potri.012G078500 or Potri.011G070900 or Potri.003G094500 or Potri.004G061500 or Potri.001G383600 or Potri.011G103900 or Potri.004G064600. Evidence and GPR from Uniprot or BRENDA
Subsystem: MetaCyc:trehalose biosynthesis I

- Glutamate + H+, proton → CO2, carbon dioxide + 4-Aminobutanoate in the chloroplast. L-glutamate 1-carboxy-lyase (4-aminobutanoate-forming), encoded by Potri.T059300 or Potri.010G100500 or Potri.T059200 or Potri.008G141100 or Potri.004G075300 or Potri.004G075200 or Potri.012G039000. Evidence and GPR from Uniprot or BRENDA
Subsystem: Alanine, aspartate and glutamate metabolism,Butanoate metabolism,MetaCyc:L-glutamate degradation IV

- L-Threonine ⇌ Glycine + Acetaldehyde in the chloroplast. L-threonine acetaldehyde-lyase (glycine-forming), encoded by Potri.013G046400 or Potri.019G018500. Evidence and GPR from Uniprot or BRENDA
Subsystem: Glycine, serine and threonine metabolism,MetaCyc:glycine biosynthesis

- H2O, water + 2 Nicotinamide adenine dinucleotide + UDP-Glucose → 2 Nicotinamide adenine dinucleotide - reduced + UDP-glucuronate in the chloroplast. UDP-glucose:NAD+ 6-oxidoreductase, encoded by Potri.008G094300 or Potri.010G159800 or Potri.017G092000 or Potri.004G118600. Evidence and GPR from Uniprot or BRENDA
Subsystem: Pentose and glucuronate interconversions,Ascorbate and aldarate metabolism,Biosynthesis of various nucleotide sugars,MetaCyc:UDP-alpha-D-glucuronate biosynthesis (from UDP-glucose)

- H2O, water + Adenosylhomocysteine → Homocysteine + Adenosine in the chloroplast. S-adenosyl-L-homocysteine hydrolase, encoded by Potri.001G320500 or Potri.017G059400. Evidence and GPR from Uniprot or BRENDA
Subsystem: Cysteine and methionine metabolism,MetaCyc:S-adenosyl-L-methionine salvage II,MetaCyc:L-methionine degradation I (to L-homocysteine)

- Uridine triphosphate + H+, proton + N-Acetyl-alpha-D-glucosamine 1-phosphate → Diphosphate, Pyrophosphate + UDP-N-acetyl-alpha-D-glucosamine in the chloroplast. UTP:N-acetyl-alpha-D-glucosamine-1-phosphate uridylyltransferase, encoded by Potri.001G159700 or Potri.003G074700 or Potri.002G077400 or Potri.005G183200. Evidence and GPR from Uniprot or BRENDA
Subsystem: Biosynthesis of various nucleotide sugars,MetaCyc:UDP-N-acetyl-D-glucosamine biosynthesis II

- Uridine triphosphate + alpha-D-Galactose 1-phosphate ⇌ Diphosphate, Pyrophosphate + UDP-alpha-D-galactose + H+, proton in the chloroplast. UTP:alpha-D-galactose-1-phosphate uridylyltransferase, encoded by Potri.002G077400 or Potri.005G183200 or Potri.019G034400 or Potri.006G233200. Evidence and GPR from Uniprot or BRENDA
Subsystem: Galactose metabolism,MetaCyc:D-galactose detoxification,MetaCyc:stachyose degradation

- L-Alanine + Pimeloyl-CoA → Coenzyme A + CO2, carbon dioxide + 4 H+, proton + 8-Amino-7-oxononanoate in the chloroplast. pimeloyl-CoA:L-alanine C-carboxyhexanoyltransferase (decarboxylating), no gene assigned. Evidence and GPR from Uniprot or BRENDA
Subsystem: Biotin metabolism,

- H+, proton + Bicarbonate + Cyanate → CO2, carbon dioxide + Carbamate in the chloroplast. carbamate hydro-lyase;, encoded by Potri.010G068200. Evidence and GPR from Uniprot or BRENDA
Subsystem: Nitrogen metabolism,MetaCyc:cyanate degradation

- Sphinganine 1-phosphate → Hexadecanal + Ethanolamine phosphate in the chloroplast. sphinganine-1-phosphate pamlmitaldehyde-lyase, encoded by Potri.003G168801 or Potri.001G059000. Evidence and GPR from Uniprot or BRENDA
Subsystem: Sphingolipid metabolism,

- Isochorismate [chloroplast] → Isochorismate [cytosol]. Isochorismate transporter, precursor for SA production, no gene assigned.
Subsystem: Salicylic acid biosynthesis

- H2O, water + 1,4-Dihydroxy-2-naphthoyl-CoA ⇌ Coenzyme A + 4 H+, proton + 1,4-Dihydroxy-2-naphthoate in the chloroplast. 1,4-dihydroxy-2-naphthoyl-CoA hydrolase, encoded by unknown gene.
Subsystem: Phylloquinone biosynthesis,MetaCyc:2-carboxy-1,4-naphthoquinol biosynthesis,MetaCyc:1,4-dihydroxy-2-naphthoate biosynthesis II (plants)